One subsystem of Path2Models BMID000000140502, a genome-scale metabolic model of Streptococcus thermophilus (strain ATCC BAA-491 / LMD-9): 6 reactions and 7 genes.
The model assigns no subsystems; reactions are grouped by the KEGG pathway of their KEGG reaction, so a group may be only a fragment of its pathway. Arrows are two-way because the pipeline did not curate directions.

- H(+) + L-glutamine zwitterion + ADP + phosphate <=> NH4(+) + ATP + L-glutamate in the intracellular. L-Glutamate:ammonia ligase (ADP-forming) (EC 6.3.1.2), encoded by STER_1751 or MetaCyc_GJ9F_1751_MONOMER. KEGG R00253.
- H2O + NADP(+) + L-glutamate <=> H(+) + NH4(+) + 2-oxoglutarate + NADPH in the intracellular. L-Glutamate:NADP+ oxidoreductase (deaminating) (EC 1.4.1.13, 1.4.1.2, 1.4.1.3, 1.4.1.4), encoded by STER_0467 or MetaCyc_GJ9F_467_MONOMER. KEGG R00248.
- H2O + NAD(+) + L-glutamate <=> H(+) + NADH(2-) + NH4(+) + 2-oxoglutarate in the intracellular. L-glutamate:NAD+ oxidoreductase (deaminating) (EC 1.4.1.2, 1.4.1.3, 1.4.1.4), encoded by STER_0467. KEGG R00243.
- H(+) + NADH(2-) + 2-oxoglutarate + L-glutamine zwitterion <=> NAD(+) + 2 L-glutamate in the intracellular. L-glutamate:NAD+ oxidoreductase (transaminating) (EC 1.4.1.14), encoded by STER_0467. KEGG R00093.
- H(+) + 2-oxoglutarate + L-glutamine zwitterion + NADPH <=> NADP(+) + 2 L-glutamate in the intracellular. L-Glutamate:NADP+ oxidoreductase (transaminating) (EC 1.4.1.13), encoded by STER_0467. KEGG R00114.
- H(+) + bicarbonate <=> CO(2) + H2O in the intracellular. carbonate hydro-lyase (carbon-dioxide-forming) (EC 1.6.5.4, 4.2.1.1), encoded by STER_1623 or STER_1800 or MetaCyc_GJ9F_1623_MONOMER. KEGG R00132, R10092.

Subsystem: Nitrogen metabolism